One subsystem of sma_target_model_sco_complete (kaist-sbml/gem), a genome-scale metabolic model of an organism or community that the file does not name: 194 reactions and 17 genes (part 2 of 2).

- 1,2-diisotetradecanoyl-sn-glycerol 3-phosphate + H2O → Phosphate + 1,2-Diacyl-sn-glycerol (diisotetradecanoyl, iso-C14:0) in the cytoplasm. Phosphatidate phosphatase (iso-C14:0), no gene assigned.
- Isomyristoyl-ACP (iso-C14:0ACP) + 1,2-Diacyl-sn-glycerol (diisotetradecanoyl, iso-C14:0) → acyl carrier protein + Triacylglycerol (triisotetradecanoyl, iso-C14:0) in the cytoplasm. Triacylglycerol synthase (iso-C14:0), no gene assigned.
- Isotetradecanoyl-phosphate (iso-C14:0) + H2O → Phosphate + 2 H+ + Isotetradecanoate (iso-C14:0) in the cytoplasm. acylphosphatase (iso-C14:0), encoded by SAP1_RS13885.
- Isopentadecanoyl-ACP (iso-C15:0ACP) + H+ + Phosphate → acyl carrier protein + Isopentadecanoyl-phosphate (iso-C15:0) in the cytoplasm. acyl-(acyl carrier protein):phosphate acyltransferase (iso-C15:0), no gene assigned.
- Glycerol 3-phosphate + Isopentadecanoyl-phosphate (iso-C15:0) → Phosphate + H+ + 1-isopentadecanoyl-sn-glycerol 3-phosphate in the cytoplasm. acyl-phosphate:glycerol-3-phosphate acyltransferase (iso-C15:0), no gene assigned.
- Isopentadecanoyl-ACP (iso-C15:0ACP) + 1-isopentadecanoyl-sn-glycerol 3-phosphate → 1,2-diisopentadecanoyl-sn-glycerol 3-phosphate + acyl carrier protein in the cytoplasm. 1-pentadecanoyl-sn-glycerol 3-phosphate O-acyltransferase (iso-C15:0), encoded by SAP1_RS37645 or SAP1_RS36620 or SAP1_RS34925 or SAP1_RS31390 or SAP1_RS33630.
- CTP + H+ + 1,2-diisopentadecanoyl-sn-glycerol 3-phosphate → CDP-1,2-diisopentadecanoylglycerol + Diphosphate in the cytoplasm. CDP-diacylglycerol synthetase (iso-C15:0), encoded by SAP1_RS13700.
- Phosphatidylglycerol (diisopentadecanoyl, iso-C15:0) + CDP-1,2-diisopentadecanoylglycerol → cardiolipin (isotetrapentadecanoyl, iso-C15:0) + H+ + CMP in the cytoplasm. cardiolipin synthase II (iso-C15:0), encoded by SAP1_RS35940.
- CDP-1,2-diisopentadecanoylglycerol + Glycerol 3-phosphate → CMP + H+ + Phosphatidylglycerophosphate (diisopentadecanoyl, iso-C15:0) in the cytoplasm. Phosphatidylglycerol synthase (iso-C15:0), encoded by SAP1_RS13105.
- myo-Inositol + CDP-1,2-diisopentadecanoylglycerol → H+ + CMP + phosphatidylinositol (diisopentadecanoyl, iso-C15:0) in the cytoplasm. Phosphatidylinositol synthase (iso-C15:0), encoded by SAP1_RS35175.
- L-Serine + CDP-1,2-diisopentadecanoylglycerol → phosphatidylserine (diisopentadecanoyl, iso-C15:0) + H+ + CMP in the cytoplasm. Phosphatidylserine syntase (iso-C15:0), encoded by SAP1_RS10135.
- H+ + phosphatidylserine (diisopentadecanoyl, iso-C15:0) → CO2 + phosphatidylethanolamine (diisopentadecanoyl, iso-C15:0) in the cytoplasm. Phosphatidylserine decarboxylase (iso-C15:0), encoded by SAP1_RS10130.
- 1,2-diisopentadecanoyl-sn-glycerol 3-phosphate + H2O → Phosphate + 1,2-Diacyl-sn-glycerol (diisopentadecanoyl, iso-C15:0) in the cytoplasm. Phosphatidate phosphatase (iso-C15:0), no gene assigned.
- Isopentadecanoyl-ACP (iso-C15:0ACP) + 1,2-Diacyl-sn-glycerol (diisopentadecanoyl, iso-C15:0) → acyl carrier protein + Triacylglycerol (triisopentadecanoyl, iso-C15:0) in the cytoplasm. Triacylglycerol synthase (iso-C15:0), no gene assigned.
- Isopentadecanoyl-phosphate (iso-C15:0) + H2O → 2 H+ + Isopentadecanoate (iso-C15:0) + Phosphate in the cytoplasm. acylphosphatase (iso-C15:0), encoded by SAP1_RS13885.
- Phosphate + Isopalmitoyl-ACP (iso-C16:0ACP) + H+ → acyl carrier protein + Isohexadecanoyl-phosphate (n-C16:0) in the cytoplasm. acyl-(acyl carrier protein):phosphate acyltransferase (iso-C16:0), no gene assigned.
- Isohexadecanoyl-phosphate (n-C16:0) + Glycerol 3-phosphate → Phosphate + 1-isohexadecanoyl-sn-glycerol 3-phosphate + H+ in the cytoplasm. acyl-phosphate:glycerol-3-phosphate acyltransferase (iso-C16:0), no gene assigned.
- 1-isohexadecanoyl-sn-glycerol 3-phosphate + Isopalmitoyl-ACP (iso-C16:0ACP) → 1,2-diisohexadecanoyl-sn-glycerol 3-phosphate + acyl carrier protein in the cytoplasm. 1-hexadecanoyl-sn-glycerol 3-phosphate O-acyltransferase (iso-C16:0), encoded by SAP1_RS37645 or SAP1_RS36620 or SAP1_RS34925 or SAP1_RS31390 or SAP1_RS33630.
- CTP + H+ + 1,2-diisohexadecanoyl-sn-glycerol 3-phosphate → CDP-1,2-diisohexadecanoylglycerol + Diphosphate in the cytoplasm. CDP-diacylglycerol synthetase (iso-C16:0), encoded by SAP1_RS13700.
- Phosphatidylglycerol (diisohexadecanoyl, iso-C16:0) + CDP-1,2-diisohexadecanoylglycerol → H+ + CMP + cardiolipin (isotetrahexadecanoyl, iso-C16:0) in the cytoplasm. cardiolipin synthase II (iso-C16:0), encoded by SAP1_RS35940.
- Glycerol 3-phosphate + CDP-1,2-diisohexadecanoylglycerol → H+ + CMP + Phosphatidylglycerophosphate (diisohexadecanoyl, iso-C16:0) in the cytoplasm. Phosphatidylglycerol synthase (iso-C16:0), encoded by SAP1_RS13105.
- myo-Inositol + CDP-1,2-diisohexadecanoylglycerol → phosphatidylinositol (diisohexadecanoyl, iso-C16:0) + H+ + CMP in the cytoplasm. Phosphatidylinositol synthase (iso-C16:0), encoded by SAP1_RS35175.
- CDP-1,2-diisohexadecanoylglycerol + L-Serine → phosphatidylserine (diisohexadecanoyl, iso-C16:0) + H+ + CMP in the cytoplasm. Phosphatidylserine syntase (iso-C16:0), encoded by SAP1_RS10135.
- H+ + phosphatidylserine (diisohexadecanoyl, iso-C16:0) → CO2 + phosphatidylethanolamine (diisohexadecanoyl, iso-C16:0) in the cytoplasm. Phosphatidylserine decarboxylase (iso-C16:0), encoded by SAP1_RS10130.
- 1,2-diisohexadecanoyl-sn-glycerol 3-phosphate + H2O → Phosphate + 1,2-Diacyl-sn-glycerol (diisohexadecanoyl, iso-C16:0) in the cytoplasm. Phosphatidate phosphatase (iso-C16:0), no gene assigned.
- Isopalmitoyl-ACP (iso-C16:0ACP) + 1,2-Diacyl-sn-glycerol (diisohexadecanoyl, iso-C16:0) → Triacylglycerol (triisohexadecanoyl, iso-C16:0) + acyl carrier protein in the cytoplasm. Triacylglycerol synthase (iso-C16:0), no gene assigned.
- Isohexadecanoyl-phosphate (n-C16:0) + H2O → Isohexadecanoate (n-C16:0) + 2 H+ + Phosphate in the cytoplasm. acylphosphatase (iso-C16:0), encoded by SAP1_RS13885.
- Phosphate + H+ + Isoheptadecanoyl-ACP (iso-C17:0ACP) → Isoheptadecanoyl-phosphate (iso-C17:0) + acyl carrier protein in the cytoplasm. acyl-(acyl carrier protein):phosphate acyltransferase (iso-C17:0), no gene assigned.
- Isoheptadecanoyl-phosphate (iso-C17:0) + Glycerol 3-phosphate → 1-isoheptadecanoyl-sn-glycerol 3-phosphate + H+ + Phosphate in the cytoplasm. acyl-phosphate:glycerol-3-phosphate acyltransferase (iso-C17:0), no gene assigned.
- Isoheptadecanoyl-ACP (iso-C17:0ACP) + 1-isoheptadecanoyl-sn-glycerol 3-phosphate → 1,2-diisoheptadecanoyl-sn-glycerol 3-phosphate + acyl carrier protein in the cytoplasm. 1-heptadecanoyl-sn-glycerol 3-phosphate O-acyltransferase (iso-C17:0), encoded by SAP1_RS37645 or SAP1_RS36620 or SAP1_RS34925 or SAP1_RS31390 or SAP1_RS33630.
- 1,2-diisoheptadecanoyl-sn-glycerol 3-phosphate + CTP + H+ → CDP-1,2-diisoheptadecanoylglycerol + Diphosphate in the cytoplasm. CDP-diacylglycerol synthetase (iso-C17:0), encoded by SAP1_RS13700.
- CDP-1,2-diisoheptadecanoylglycerol + Phosphatidylglycerol (diisoheptadecanoyl, iso-C17:0) → cardiolipin (isotetraheptadecanoyl, iso-C17:0) + CMP + H+ in the cytoplasm. cardiolipin synthase II (iso-C17:0), encoded by SAP1_RS35940.
- CDP-1,2-diisoheptadecanoylglycerol + Glycerol 3-phosphate → H+ + Phosphatidylglycerophosphate (diisoheptadecanoyl, iso-C17:0) + CMP in the cytoplasm. Phosphatidylglycerol synthase (iso-C17:0), encoded by SAP1_RS13105.
- myo-Inositol + CDP-1,2-diisoheptadecanoylglycerol → CMP + H+ + phosphatidylinositol (diisoheptadecanoyl, iso-C17:0) in the cytoplasm. Phosphatidylinositol synthase (iso-C17:0), encoded by SAP1_RS35175.
- L-Serine + CDP-1,2-diisoheptadecanoylglycerol → H+ + CMP + phosphatidylserine (diisoheptadecanoyl, iso-C17:0) in the cytoplasm. Phosphatidylserine syntase (iso-C17:0), encoded by SAP1_RS10135.
- H+ + phosphatidylserine (diisoheptadecanoyl, iso-C17:0) → CO2 + phosphatidylethanolamine (diisoheptadecanoyl, iso-C17:0) in the cytoplasm. Phosphatidylserine decarboxylase (iso-C17:0), encoded by SAP1_RS10130.
- H2O + 1,2-diisoheptadecanoyl-sn-glycerol 3-phosphate → Phosphate + 1,2-Diacyl-sn-glycerol (diisoheptadecanoyl, iso-C17:0) in the cytoplasm. Phosphatidate phosphatase (iso-C17:0), no gene assigned.
- 1,2-Diacyl-sn-glycerol (diisoheptadecanoyl, iso-C17:0) + Isoheptadecanoyl-ACP (iso-C17:0ACP) → Triacylglycerol (triisoheptadecanoyl, iso-C17:0) + acyl carrier protein in the cytoplasm. Triacylglycerol synthase (iso-C17:0), no gene assigned.
- Isoheptadecanoyl-phosphate (iso-C17:0) + H2O → 2 H+ + Isoheptadecanoate (iso-C17:0) + Phosphate in the cytoplasm. acylphosphatase (iso-C17:0), encoded by SAP1_RS13885.
- Dodecanoyl-ACP (n-C12:0ACP) + 1-dodecanoyl-sn-glycerol 3-phosphate → acyl carrier protein + 1,2-didodecanoyl-sn-glycerol 3-phosphate in the cytoplasm. 1-tetradecanoyl-sn-glycerol 3-phosphate O-acyltransferase (n-C12:0) (EC 2.3.1.51), encoded by SAP1_RS37645 or SAP1_RS36620 or SAP1_RS34925 or SAP1_RS31390 or SAP1_RS33630.
- 1,2-didodecanoyl-sn-glycerol 3-phosphate + H+ + CTP → Diphosphate + CDP-1,2-didodecanoylglycerol in the cytoplasm. CDP-diacylglycerol synthetase (n-C12:0) (EC 2.7.7.41), encoded by SAP1_RS13700.
- CDP-1,2-didodecanoylglycerol + Phosphatidylglycerol (didodecanoyl, n-C12:0) → cardiolipin (tetradodecanoyl, n-C12:0) + CMP + H+ in the cytoplasm. cardiolipin synthase II (n-C12:0), encoded by SAP1_RS35940.
- Glycerol 3-phosphate + CDP-1,2-didodecanoylglycerol → Phosphatidylglycerophosphate (didodecanoyl, n-C12:0) + CMP + H+ in the cytoplasm. Phosphatidylglycerol synthase (n-C12:0) (EC 2.7.8.5), encoded by SAP1_RS13105.
- myo-Inositol + CDP-1,2-didodecanoylglycerol → CMP + H+ + phosphatidylinositol (didodecanoyl, n-C12:0) in the cytoplasm. Phosphatidylinositol synthase (n-C12:0), encoded by SAP1_RS35175.
- L-Serine + CDP-1,2-didodecanoylglycerol → CMP + H+ + phosphatidylserine (didodecanoyl, n-C12:0) in the cytoplasm. Phosphatidylserine syntase (n-C12:0) (EC 2.7.8.8), encoded by SAP1_RS10135.
- H+ + phosphatidylserine (didodecanoyl, n-C12:0) → CO2 + phosphatidylethanolamine (didodecanoyl, n-C12:0) in the cytoplasm. Phosphatidylserine decarboxylase (n-C12:0) (EC 4.1.1.65), encoded by SAP1_RS10130.
- 1-tetradec-7-enoyl-sn-glycerol 3-phosphate + cis-tetradec-7-enoyl-[acyl-carrier protein] (n-C14:1) → 1,2-ditetradec-7-enoyl-sn-glycerol 3-phosphate + acyl carrier protein in the cytoplasm. 1-tetradec-7-enoyl-sn-glycerol 3-phosphate O-acyltransferase (n-C14:1) (EC 2.3.1.51), encoded by SAP1_RS37645 or SAP1_RS36620 or SAP1_RS34925 or SAP1_RS31390 or SAP1_RS33630.
- CTP + 1,2-ditetradec-7-enoyl-sn-glycerol 3-phosphate + H+ → Diphosphate + CDP-1,2-ditetradec-7-enoylglycerol in the cytoplasm. CDP-diacylglycerol synthetase (n-C14:1) (EC 2.7.7.41), encoded by SAP1_RS13700.
- Phosphatidylglycerol (ditetradec-7-enoyl, n-C14:1) + CDP-1,2-ditetradec-7-enoylglycerol → CMP + H+ + cardiolipin (tetratetradec-7-enoyl, n-C14:1) in the cytoplasm. cardiolipin synthase II (n-C14:1), encoded by SAP1_RS35940.
- CDP-1,2-ditetradec-7-enoylglycerol + Glycerol 3-phosphate → H+ + Phosphatidylglycerophosphate (ditetradec-7-enoyl, n-C14:1) + CMP in the cytoplasm. Phosphatidylglycerol synthase (n-C14:1), encoded by SAP1_RS13105.
- myo-Inositol + CDP-1,2-ditetradec-7-enoylglycerol → phosphatidylinositol (ditetradec-7-enoyl, n-C14:1) + CMP + H+ in the cytoplasm. Phosphatidylinositol synthase (n-C14:1), encoded by SAP1_RS35175.
- CDP-1,2-ditetradec-7-enoylglycerol + L-Serine → H+ + CMP + phosphatidylserine (ditetradec-7-enoyl, n-C14:1) in the cytoplasm. Phosphatidylserine syntase (n-C14:1), encoded by SAP1_RS10135.
- phosphatidylserine (ditetradec-7-enoyl, n-C14:1) + H+ → CO2 + phosphatidylethanolamine (ditetradec-7-enoyl, n-C14:1) in the cytoplasm. Phosphatidylserine decarboxylase (n-C14:1), encoded by SAP1_RS10130.
- 1-heptadecanoyl-sn-glycerol 3-phosphate + Heptadecanoyl-ACP (n-C17:0ACP) → 1,2-diheptadecanoyl-sn-glycerol 3-phosphate + acyl carrier protein in the cytoplasm. 1-heptadecanoyl-sn-glycerol 3-phosphate O-acyltransferase (n-C17:0), encoded by SAP1_RS37645 or SAP1_RS36620 or SAP1_RS34925 or SAP1_RS31390 or SAP1_RS33630.
- 1,2-diheptadecanoyl-sn-glycerol 3-phosphate + CTP + H+ → Diphosphate + CDP-1,2-diheptadecanoylglycerol in the cytoplasm. CDP-diacylglycerol synthetase (n-C17:0), encoded by SAP1_RS13700.
- CDP-1,2-diheptadecanoylglycerol + Phosphatidylglycerol (diheptadecanoyl, n-C17:0) → cardiolipin (tetraheptadecanoyl, n-C17:0) + H+ + CMP in the cytoplasm. cardiolipin synthase II (n-C17:0), encoded by SAP1_RS35940.
- CDP-1,2-diheptadecanoylglycerol + Glycerol 3-phosphate → Phosphatidylglycerophosphate (diheptadecanoyl, n-C17:0) + CMP + H+ in the cytoplasm. Phosphatidylglycerol synthase (n-C17:0), encoded by SAP1_RS13105.
- CDP-1,2-diheptadecanoylglycerol + myo-Inositol → phosphatidylinositol (diheptadecanoyl, n-C17:0) + H+ + CMP in the cytoplasm. Phosphatidylinositol synthase (n-C17:0), encoded by SAP1_RS35175.
- CDP-1,2-diheptadecanoylglycerol + L-Serine → CMP + H+ + phosphatidylserine (diheptadecanoyl, n-C17:0) in the cytoplasm. Phosphatidylserine syntase (n-C17:0), encoded by SAP1_RS10135.
- H+ + phosphatidylserine (diheptadecanoyl, n-C17:0) → CO2 + phosphatidylethanolamine (diheptadecanoyl, n-C17:0) in the cytoplasm. Phosphatidylserine decarboxylase (n-C17:0), encoded by SAP1_RS10130.
- 1-octadecanoyl-sn-glycerol 3-phosphate + Octadecanoyl-ACP (n-C18:0ACP) → 1,2-dioctadecanoyl-sn-glycerol 3-phosphate + acyl carrier protein in the cytoplasm. 1-octadecanoyl-sn-glycerol 3-phosphate O-acyltransferase (n-C18:0) (EC 2.3.1.51), encoded by SAP1_RS37645 or SAP1_RS36620 or SAP1_RS34925 or SAP1_RS31390 or SAP1_RS33630.
- CTP + H+ + 1,2-dioctadecanoyl-sn-glycerol 3-phosphate → CDP-1,2-dioctadecanoylglycerol + Diphosphate in the cytoplasm. CDP-diacylglycerol synthetase (n-C18:0) (EC 2.7.7.41), encoded by SAP1_RS13700.
- Phosphatidylglycerol (dioctadecanoyl, n-C18:0) + CDP-1,2-dioctadecanoylglycerol → CMP + H+ + cardiolipin (tetraoctadecanoyl, n-C18:0) in the cytoplasm. cardiolipin synthase II (n-C18:0), encoded by SAP1_RS35940.
- CDP-1,2-dioctadecanoylglycerol + Glycerol 3-phosphate → Phosphatidylglycerophosphate (dioctadecanoyl, n-C18:0) + H+ + CMP in the cytoplasm. Phosphatidylglycerol synthase (n-C18:0) (EC 2.7.8.5), encoded by SAP1_RS13105.
- myo-Inositol + CDP-1,2-dioctadecanoylglycerol → H+ + CMP + phosphatidylinositol (dioctadecanoyl, n-C18:0) in the cytoplasm. Phosphatidylinositol synthase (n-C18:0), encoded by SAP1_RS35175.
- CDP-1,2-dioctadecanoylglycerol + L-Serine → CMP + H+ + phosphatidylserine (dioctadecanoyl, n-C18:0) in the cytoplasm. Phosphatidylserine syntase (n-C18:0) (EC 2.7.8.8), encoded by SAP1_RS10135.
- phosphatidylserine (dioctadecanoyl, n-C18:0) + H+ → CO2 + phosphatidylethanolamine (dioctadecanoyl, n-C18:0) in the cytoplasm. Phosphatidylserine decarboxylase (n-C18:0) (EC 4.1.1.65), encoded by SAP1_RS10130.
- 1-octadec-11-enoyl-sn-glycerol 3-phosphate + cis-octadec-11-enoyl-[acyl-carrier protein] (n-C18:1) → 1,2-dioctadec-11-enoyl-sn-glycerol 3-phosphate + acyl carrier protein in the cytoplasm. 1-octadec-7-enoyl-sn-glycerol 3-phosphate O-acyltransferase (n-C18:1) (EC 2.3.1.51), encoded by SAP1_RS37645 or SAP1_RS36620 or SAP1_RS34925 or SAP1_RS31390 or SAP1_RS33630.
- CTP + H+ + 1,2-dioctadec-11-enoyl-sn-glycerol 3-phosphate → CDP-1,2-dioctadec-11-enoylglycerol + Diphosphate in the cytoplasm. CDP-diacylglycerol synthetase (n-C18:1) (EC 2.7.7.41), encoded by SAP1_RS13700.
- CDP-1,2-dioctadec-11-enoylglycerol + Phosphatidylglycerol (dioctadec-11-enoyl, n-C18:1) → CMP + H+ + cardiolipin (tetraoctadec-11-enoyl, n-C18:1) in the cytoplasm. cardiolipin synthase II (n-C18:1), encoded by SAP1_RS35940.
- CDP-1,2-dioctadec-11-enoylglycerol + Glycerol 3-phosphate → CMP + H+ + Phosphatidylglycerophosphate (dioctadec-11-enoyl, n-C18:1) in the cytoplasm. Phosphatidylglycerol synthase (n-C18:1) (EC 2.7.8.5), encoded by SAP1_RS13105.
- myo-Inositol + CDP-1,2-dioctadec-11-enoylglycerol → CMP + phosphatidylinositol (dioctadec-11-enoyl, n-C18:1) + H+ in the cytoplasm. Phosphatidylinositol synthase (n-C18:1), encoded by SAP1_RS35175.
- L-Serine + CDP-1,2-dioctadec-11-enoylglycerol → H+ + CMP + phosphatidylserine (dioctadec-11-enoyl, n-C18:1) in the cytoplasm. Phosphatidylserine syntase (n-C18:1) (EC 2.7.8.8), encoded by SAP1_RS10135.
- phosphatidylserine (dioctadec-11-enoyl, n-C18:1) + H+ → phosphatidylethanolamine (dioctadec-11-enoyl, n-C18:1) + CO2 in the cytoplasm. Phosphatidylserine decarboxylase (n-C18:1) (EC 4.1.1.65), encoded by SAP1_RS10130.
- Isooctadecanoyl-ACP (iso-C18:0ACP) + 1-isooctadecanoyl-sn-glycerol 3-phosphate → acyl carrier protein + 1,2-diisooctadecanoyl-sn-glycerol 3-phosphate in the cytoplasm. 1-octadecanoyl-sn-glycerol 3-phosphate O-acyltransferase (iso-C18:0), encoded by SAP1_RS37645 or SAP1_RS36620 or SAP1_RS34925 or SAP1_RS31390 or SAP1_RS33630.
- 1,2-diisooctadecanoyl-sn-glycerol 3-phosphate + CTP + H+ → CDP-1,2-diisooctadecanoylglycerol + Diphosphate in the cytoplasm. CDP-diacylglycerol synthetase (iso-C18:0), encoded by SAP1_RS13700.
- Phosphatidylglycerol (diisooctadecanoyl, iso-C18:0) + CDP-1,2-diisooctadecanoylglycerol → H+ + cardiolipin (isotetraoctadecanoyl, iso-C18:0) + CMP in the cytoplasm. cardiolipin synthase II (iso-C18:0), encoded by SAP1_RS35940.
- Glycerol 3-phosphate + CDP-1,2-diisooctadecanoylglycerol → H+ + CMP + Phosphatidylglycerophosphate (diisooctadecanoyl, iso-C18:0) in the cytoplasm. Phosphatidylglycerol synthase (iso-C18:0), encoded by SAP1_RS13105.
- myo-Inositol + CDP-1,2-diisooctadecanoylglycerol → CMP + H+ + phosphatidylinositol (diisooctadecanoyl, iso-C18:0) in the cytoplasm. Phosphatidylinositol synthase (iso-C18:0), encoded by SAP1_RS35175.
- L-Serine + CDP-1,2-diisooctadecanoylglycerol → CMP + H+ + phosphatidylserine (diisooctadecanoyl, iso-C18:0) in the cytoplasm. Phosphatidylserine syntase (iso-C18:0), encoded by SAP1_RS10135.
- H+ + phosphatidylserine (diisooctadecanoyl, iso-C18:0) → CO2 + phosphatidylethanolamine (diisooctadecanoyl, iso-C18:0) in the cytoplasm. Phosphatidylserine decarboxylase (iso-C18:0), encoded by SAP1_RS10130.
- Dodecanoly-phosphate (n-C12:0) + H2O → Dodecanoate (n-C12:0) + 2 H+ + Phosphate in the cytoplasm. acylphosphatase (C12:0), encoded by SAP1_RS13885.
- H2O + Tetradecanoyl-phosphate (n-C14:1) → tetradecenoate (n-C14:1) + Phosphate + 2 H+ in the cytoplasm. acylphosphatase (C14:1), encoded by SAP1_RS13885.
- H2O + heptadecanoyl-phosphate (n-C17:0) → Phosphate + 2 H+ + heptadecanoate (n-C17:0) in the cytoplasm. acylphosphatase (C17:0), encoded by SAP1_RS13885.
- H2O + Octadecanoyl-phosphate (n-C18:0) → octadecanoate (n-C18:0) + Phosphate + 2 H+ in the cytoplasm. acylphosphatase (C18:0), encoded by SAP1_RS13885.
- Octadecanoyl-phosphate (n-C18:1) + H2O → 2 H+ + Phosphate + octadecenoate (n-C18:1) in the cytoplasm. acylphosphatase (C18:1), encoded by SAP1_RS13885.
- H2O + Isooctadecanoyl-phosphate (n-C18:0) → Phosphate + 2 H+ + Isooctadecanoate (n-C18:0) in the cytoplasm. acylphosphatase (iso-C18:0), encoded by SAP1_RS13885.
- H2O + sn-Glycero-3-phosphocholine → Choline + H+ + Glycerol 3-phosphate in the cytoplasm. Glycerophosphodiester phosphodiesterase (Glycerophosphocholine) (EC 3.1.4.2, 3.1.4.46), encoded by SAP1_RS07955 or SAP1_RS21920.
- H2O + sn-Glycero-3-phosphocholine → H+ + Glycerol 3-phosphate + Choline in the extracellular. Glycerophosphodiester phosphodiesterase (Glycerophosphocholine), encoded by SAP1_RS34930 or SAP1_RS32355.
- H2O + sn-Glycero-3-phosphoethanolamine → Ethanolamine + H+ + Glycerol 3-phosphate in the cytoplasm. Glycerophosphodiester phosphodiesterase (Glycerophosphoethanolamine) (EC 3.1.4.2, 3.1.4.46), encoded by SAP1_RS07955 or SAP1_RS21920.
- H2O + sn-Glycero-3-phosphoethanolamine → H+ + Ethanolamine + Glycerol 3-phosphate in the extracellular. Glycerophosphodiester phosphodiesterase (Glycerophosphoethanolamine), encoded by SAP1_RS34930 or SAP1_RS32355.
- H2O + Glycerophosphoserine → Glycerol 3-phosphate + L-Serine + H+ in the cytoplasm. Glycerophosphodiester phosphodiesterase (Glycerophosphoserine) (EC 3.1.4.46), encoded by SAP1_RS07955 or SAP1_RS21920.
- Glycerophosphoserine + H2O → L-Serine + H+ + Glycerol 3-phosphate in the extracellular. Glycerophosphodiester phosphodiesterase (Glycerophosphoserine), encoded by SAP1_RS34930 or SAP1_RS32355.
- Glycerophosphoglycerol + H2O → H+ + Glycerol 3-phosphate + Glycerol in the cytoplasm. Glycerophosphodiester phosphodiesterase (Glycerophosphoglycerol) (EC 3.1.4.46), encoded by SAP1_RS07955 or SAP1_RS21920.
- Glycerophosphoglycerol + H2O → H+ + Glycerol 3-phosphate + Glycerol in the extracellular. Glycerophosphodiester phosphodiesterase (Glycerophosphoglycerol), encoded by SAP1_RS34930 or SAP1_RS32355.
- sn-Glycero-3-phospho-1-inositol + H2O → myo-Inositol + Glycerol 3-phosphate + H+ in the cytoplasm. Glycerophosphodiester phosphodiesterase (Glycerophosphoinositol) (EC 3.1.4.44), encoded by SAP1_RS07955 or SAP1_RS21920.
- H2O + sn-Glycero-3-phospho-1-inositol → H+ + myo-Inositol + Glycerol 3-phosphate in the extracellular. Glycerophosphodiester phosphodiesterase (Glycerophosphoinositol), encoded by SAP1_RS34930 or SAP1_RS32355.

Subsystem: Glycerophospholipid Metabolism